One subsystem of AGORA2 Escherichia coli 1357, a genome-scale metabolic model of Escherichia coli 1357, version 2.01: 17 reactions and 17 genes.

- D-ribulose 5-phosphate(2-) ⇌ D-Arabinose 5-phosphate in the cytosol. arabinose-5-phosphate isomerase (EC 5.3.1.13), encoded by ECOK1357_RS07825 or ECOK1357_RS09825.
- D-Altronate → 2-Dehydro-3-deoxy-D-gluconate + H2O in the cytosol. altronate hydrolase (EC 4.2.1.7), encoded by ECOK1357_RS08355.
- 2-Dehydro-3-deoxy-D-gluconate + ATP → 2-Dehydro-3-deoxy-D-gluconate 6-phosphate + ADP + H+ in the cytosol. 2-dehydro-3-deoxygluconokinase (EC 2.7.1.178, 2.7.1.45), encoded by ECOK1357_RS06380.
- L-arabinose ⇌ L-Ribulose in the cytosol. L-arabinose isomerase (EC 5.3.1.4), encoded by ECOK1357_RS01880.
- D-glucuronate ⇌ D-Fructuronate in the cytosol. glucuronate isomerase (D-glucuronate) (EC 5.3.1.12), encoded by ECOK1357_RS08350.
- D-Mannonate + NAD+ ⇌ D-Fructuronate + H+ + NADH in the cytosol. Mannonate oxidoreductase (EC 1.1.1.57), encoded by ECOK1357_RS02580 or ECOK1357_RS20780.
- D-Galacturonate ⇌ D-Tagaturonate in the cytosol. glucuronate isomerase (D-galacturonate) (EC 5.3.1.12), encoded by ECOK1357_RS08350.
- D-Altronate + NAD+ ⇌ H+ + NADH + D-Tagaturonate in the cytosol. tagaturonate reductase (EC 1.1.1.58), encoded by ECOK1357_RS20650.
- 3-keto-L-gulonate-6-phosphate + H+ → CO2 + L-Xylulose 5-phosphate in the cytosol. 3-keto-L-gulonate 6-phosphate decarboxylase (EC 4.1.1.85), encoded by ECOK1357_RS03095.
- L-Ribulose 5-phosphate ⇌ L-Xylulose 5-phosphate in the cytosol. L-ribulose-5-phosphate 3-epimerase (EC 5.1.3.22, 5.-.-.-), encoded by 670905.3.3642_38.peg.
- H+ + (R)-lactaldehyde + NADPH ⇌ (R)-propane-1,2-diol + NADP+ in the cytosol. Lacaldehyde reductase (R-propane-1,2-diol forming), NADPH (EC 1.1.1.21), encoded by ECOK1357_RS11445.
- D-Mannonate → 2-Dehydro-3-deoxy-D-gluconate + H2O in the cytosol. D-mannonate hydrolyase (EC 4.2.1.8), encoded by ECOK1357_RS02585.
- L-Ribulose 5-phosphate ⇌ D-xylulose 5-phosphate(2-) in the cytosol. L-ribulose-phosphate 4-epimerase (EC 5.1.3.4), encoded by ECOK1357_RS01885.
- ATP + L-xylulose ⇌ ADP + H+ + L-Xylulose 1-phosphate in the cytosol. Rhamnulokinase (EC 2.7.1.5), encoded by ECOK1357_RS04555.
- aldehydo-D-xylose ⇌ D-xylulose in the cytosol. xylose isomerase (EC 5.3.1.5), encoded by ECOK1357_RS06180.
- 3-dehydro-L-gulonate + NADP+ ⇌ (4R,5S)-4,5,6-trihydroxy-2,3-dioxohexanoate + H+ + NADPH in the cytosol. 3-Dehydro-L-gulonate:NAD+ 2-oxidoreductase (EC 1.1.1.130), encoded by ECOK1357_RS06135.
- (4R,5S)-4,5,6-trihydroxy-2,3-dioxohexanoate + H+ + NADH → 3-dehydro-L-gulonate + NAD+ in the cytosol. 2,3 dioxo-L-gulonate reductase (EC 1.1.1.-), encoded by ECOK1357_RS06135.

Subsystem: Pentose and glucuronate interconversions